Phosphate and sulfur in an organism or community that the file does not name
Subsystem of P3_G6 (Mvgnu/glyclact), a genome-scale metabolic model of an organism or community that the file does not name. It holds 7 reactions and 1 gene.
The model file names no subsystems; reactions are grouped by the subsystem or pathway that their identifiers have in BiGG, VMH, KEGG or MetaCyc, so a group may be only a fragment of its pathway.

1. FMN dependent monooxygenase  ethanesulfonate
   Ethanesulfonate + Flavin mononucleotide reduced C17H21N4O9P + O2 => Acetaldehyde + FMN C17H19N4O9P + H2O + H+ + Sulfite  (cytosol)
   Genes: ACHFPADA_00371

2. FMN dependent monooxygenase  butanesulfonate
   Butanesulfonate + Flavin mononucleotide reduced C17H21N4O9P + O2 => Butanal + FMN C17H19N4O9P + H2O + H+ + Sulfite  (cytosol)
   Genes: ACHFPADA_00371

3. FMN dependent monooxygenase  hexanesulfonate
   Flavin mononucleotide reduced C17H21N4O9P + Hexanesulfonate + O2 => FMN C17H19N4O9P + H2O + H+ + Hexanal + Sulfite  (cytosol)
   Genes: ACHFPADA_00371

4. FMN dependent monooxygenase  taurine
   Flavin mononucleotide reduced C17H21N4O9P + O2 + Taurine => Aminoacetaldehyde C2H5NO + FMN C17H19N4O9P + H2O + H+ + Sulfite  (cytosol)
   Genes: ACHFPADA_00371

5. FMN dependent monooxygenase  sulfoacetate
   Flavin mononucleotide reduced C17H21N4O9P + O2 + Sulfoacetate => FMN C17H19N4O9P + Glyoxylate + H2O + H+ + Sulfite  (cytosol)
   Genes: ACHFPADA_00371

6. FMN dependent monooxygenase  isethionate
   Flavin mononucleotide reduced C17H21N4O9P + Isethionate + O2 => FMN C17H19N4O9P + Glycolaldehyde + H2O + H+ + Sulfite  (cytosol)
   Genes: ACHFPADA_00371

7. FmnRD dependent monooxygenase  methanesulfonate
   Flavin mononucleotide reduced C17H21N4O9P + Methanesulfonate + O2 => Formaldehyde + FMN C17H19N4O9P + H2O + H+ + Sulfite  (cytosol)
   Genes: ACHFPADA_00371